Pyruvate metabolism in an organism or community that the file does not name
Subsystem of SRR9219957.asm1 (Gibbons-Lab/2021_microbiome_course_data), a genome-scale metabolic model of an organism or community that the file does not name. It holds 19 reactions and 27 genes.
The model file names no subsystems; reactions are grouped by the subsystem or pathway that their identifiers have in BiGG, VMH, KEGG or MetaCyc, so a group may be only a fragment of its pathway.

reaction | equation | compartment | EC | gene rule | PMID
AADb | Acetate + ATP ⇌ Acetyl-adenylate + Diphosphate | cytosol | - | k141_57_9 | -
AADa | Acetyl-adenylate + Coenzyme A ⇌ Acetyl-CoA + AMP | cytosol | - | k141_57_9 | -
ACALD: Acetaldehyde dehydrogenase (acetylating) | Acetaldehyde + Coenzyme A + Nicotinamide adenine dinucleotide ⇌ Acetyl-CoA + H+ + Nicotinamide adenine dinucleotide - reduced | cytosol | 1.2.1.10 | k141_27_159 | -
PTAr: Phosphotransacetylase | Acetyl-CoA + Phosphate ⇌ Acetyl phosphate + Coenzyme A | cytosol | 2.3.1.8 | k141_58_312 | -
ACKr: Acetate kinase | Acetate + ATP ⇌ Acetyl phosphate + ADP | cytosol | 2.7.2.1, 2.7.2.15 | k141_65_3 | -
ACLS_d: 2-alpha-Hydroxyethylthiamine diphosphate lipoamide | Hydroxy ethyl Thiamin diphosphate + Lipoamide ⇌ S-Acetyldihydrolipoamide + Thiamine diphosphate | cytosol | - | k141_17_48 or (k141_17_47 and k141_17_48) | -
ACS: Acetyl-CoA synthetase | Acetate + ATP + Coenzyme A → Acetyl-CoA + AMP + Diphosphate | cytosol | 6.2.1.1 | k141_31_10 or k141_57_9 | -
ALR3: Aldose reductase (acetol) | Acetol cytosol + H+ + Nicotinamide adenine dinucleotide phosphate - reduced → (S)-Propane-1,2-diol + Nicotinamide adenine dinucleotide phosphate | cytosol | - | k141_22_113 or k141_27_159 or k141_7_47 | -
L_LACD: L LACD | 2 Ferricytochrome c C42H52FeN8O6S2 + L-Lactate → 2 Ferrocytochrome c C42H53FeN8O6S2 + Pyruvate | cytosol | - | k141_35_107 | -
LDH_D: D-lactate dehydrogenase | D-Lactate + Nicotinamide adenine dinucleotide ⇌ H+ + Nicotinamide adenine dinucleotide - reduced + Pyruvate | cytosol | 1.1.1.28 | k141_22_153 | -
PFL: Pyruvate formate lyase | Coenzyme A + Pyruvate → Acetyl-CoA + Formate | cytosol | 2.3.1.54 | k141_22_34 or k141_22_35 or (k141_22_34 and k141_22_35) | -
PFOR: Pyruvate flavodoxin oxidoreductase | Coenzyme A + Flavodoxin (oxidized) - obsolete + H+ + Pyruvate → Acetyl-CoA + CO2 + Flavodoxin (reduced) - obsolete | cytosol | 1.2.7.-, 1.2.7.1 | k141_58_3 | -
PYROX_1: Pyruvate oxidase | H+ + O2 + Phosphate + Pyruvate → Acetyl phosphate + CO2 + Hydrogen peroxide | cytosol | - | k141_44_161 | -
LacR: Lactate racemase | L-Lactate ⇌ D-Lactate | cytosol | 5.1.2.1 | k141_36_13 | -
NAabcO: Sodium transport out via ABC system | ATP [cytosol] + H2O [cytosol] + Sodium [cytosol] → ADP [cytosol] + H+ [cytosol] + Sodium [extracellular space] + Phosphate [cytosol] | several | 3.6.3.15, 3.6.3.7 | k141_35_94 or (k141_35_83 and k141_35_84 and k141_35_85 and k141_35_86 and k141_35_89) | -
ALCD2ir: Alcohol dehydrogenase  reverse rxn  acetaldehyde   ethanol | Acetaldehyde + H+ + Nicotinamide adenine dinucleotide - reduced ⇌ Ethanol + Nicotinamide adenine dinucleotide | cytosol | 1.1.1.1, 1.1.1.71 | k141_27_125 or k141_58_330 | -
ALCD2x: Alcohol dehydrogenase (ethanol) | Ethanol + Nicotinamide adenine dinucleotide ⇌ Acetaldehyde + H+ + Nicotinamide adenine dinucleotide - reduced | cytosol | 1.1.1.1, 1.1.1.71 | k141_27_159 or k141_54_92 | -
MLG | Reduced glutathione + H+ + Methylglyoxal → S-lactoyl-glutathione | cytosol | - | k141_35_81 | -
SLGH | H2O + S-lactoyl-glutathione → Reduced glutathione + 2 H+ + D-Lactate | cytosol | - | k141_41_32 | -

Genes: k141_57_9, k141_27_159, k141_65_3, k141_17_48, k141_17_47, k141_31_10, k141_27_125, k141_58_330, k141_54_92, k141_22_113, k141_7_47, k141_22_153, k141_35_107, k141_36_13, k141_35_81, k141_35_94, k141_35_83, k141_35_84, k141_35_85, k141_35_86, k141_35_89, k141_22_34, k141_22_35, k141_58_3, k141_58_312, k141_44_161, k141_41_32